Valine, leucine, and isoleucine metabolism in Arcobacter butzleri JV22
Subsystem of AGORA2 Arcobacter butzleri JV22, a genome-scale metabolic model of Arcobacter butzleri JV22, version 2.01. It holds 25 reactions and 16 genes.

- 2 isobutyryl-CoA(4-) + O2 => 2 2-Methylprop-2-enoyl-CoA + 2 Water in the cytosol. acyl-CoA dehydrogenase (Isobutiryl-CoA) (EC 1.3.8.1), encoded by HMPREF9401_RS04790.
- (R)-2,3-Dihydroxy-3-methylbutanoate => 3-methyl-2-oxobutanoate + Water in the cytosol. dihydroxy-acid dehydratase (2,3-dihydroxy-3-methylbutanoate) (EC 4.2.1.9), encoded by 888827.3.1961.peg.
- 3-Carboxy-3-hydroxy-4-methylpentanoate + Coenzyme A + proton <=> 3-methyl-2-oxobutanoate + Acetyl-CoA + Water in the cytosol. 3-methyl-2-oxobutanoate synthase (EC 2.3.3.13, 4.1.3.12), encoded by 888827.3.1754.peg or 888827.3.285.peg.
- 2-Oxoglutarate + L-valine <=> 3-methyl-2-oxobutanoate + L-glutamate in the cytosol. Valine Transaminase (EC 2.6.1.42, 2.6.1.6), encoded by 888827.3.1392_18.peg.
- 2-Oxoglutarate + L-isoleucine <=> 3-methyl-2-oxopentanoate + L-glutamate in the cytosol. Isoleucine Transaminase (EC 2.6.1.42), encoded by 888827.3.1392_18.peg.
- 3-methyl-2-oxopentanoate + Coenzyme A + Nicotinamide adenine dinucleotide => 2-methylbutanoyl-CoA(4-) + Carbon dioxide + Nicotinamide adenine dinucleotide - reduced in the cytosol. 2-oxoisovalerate dehydrogenase (acylating; 3-methyl-2-oxopentanoate) (EC 1.2.1.25), no gene assigned.
- 2 2-methylbutanoyl-CoA(4-) + O2 => 2 2-methylcrotonoyl-CoA(4-) + 2 Water in the cytosol. (S)-2-methylbutanoyl-CoA:oxygen 2,3-oxidoreductase (EC 1.3.8.1), encoded by HMPREF9401_RS01135 or HMPREF9401_RS04790.
- 2-Oxoglutarate + L-leucine <=> 4-methyl-2-oxopentanoate + L-glutamate in the cytosol. Leucine Transaminase (EC 2.6.1.42, 2.6.1.6, 2.6.1.67), encoded by 888827.3.1392_18.peg.
- 4-methyl-2-oxopentanoate + Coenzyme A + Nicotinamide adenine dinucleotide <=> Carbon dioxide + Isovaleryl-CoA + Nicotinamide adenine dinucleotide - reduced in the cytosol. 2-oxoisovalerate dehydrogenase (acylating; 4-methyl-2-oxopentaoate) (EC 1.2.1.25), no gene assigned.
- D-erythro-3-Methylmalate + Nicotinamide adenine dinucleotide => 2-Oxobutanoate + Carbon dioxide + Nicotinamide adenine dinucleotide - reduced in the cytosol. (2R,3S)-3-methylmalate:NAD+ oxidoreductase, encoded by 888827.3.617.peg.
- 2-Oxobutanoate + Hydroxy ethyl Thiamin diphosphate <=> (S)-2-Aceto-2-hydroxybutanoate + Thiamine diphosphate in the cytosol. (S)-2-Aceto-2-hydroxybutanoate pyruvate-lyase (carboxylating) (EC 2.2.1.6), encoded by 888827.3.755_6.peg or 888827.3.756_7.peg.
- (S)-2-Aceto-2-hydroxybutanoate <=> (R)-3-Hydroxy-3-methyl-2-oxopentanoate in the cytosol. (S)-2-Aceto-2-hydroxybutanoate isomerase (EC 1.1.1.86, 5.4.99.3), encoded by HMPREF9401_RS06280.
- (R)-2,3-Dihydroxy-3-methylpentanoate + Nicotinamide adenine dinucleotide phosphate <=> (R)-3-Hydroxy-3-methyl-2-oxopentanoate + proton + Nicotinamide adenine dinucleotide phosphate - reduced in the cytosol. (R)-2,3-Dihydroxy-3-methylpentanoate:NADP+ oxidoreductase (EC 1.1.1.86), encoded by HMPREF9401_RS06280.
- (S)-2-Aceto-2-hydroxybutanoate + proton + Nicotinamide adenine dinucleotide phosphate - reduced <=> (R)-2,3-Dihydroxy-3-methylpentanoate + Nicotinamide adenine dinucleotide phosphate in the cytosol. ketol-acid reductoisomerase (2-Acetolactate) (EC 1.1.1.86), encoded by 888827.3.1523.peg.
- (R)-2,3-Dihydroxy-3-methylpentanoate => 3-methyl-2-oxopentanoate + Water in the cytosol. Dihydroxy-acid dehydratase (2,3-dihydroxy-3-methylpentanoate) (EC 4.2.1.9), encoded by 888827.3.1961.peg.
- proton + Pyruvate + Thiamine diphosphate => Carbon dioxide + Hydroxy ethyl Thiamin diphosphate in the cytosol. pyruvatethiamin diphosphate acetaldehydetransferase (EC 2.2.1.6), encoded by (HMPREF9401_RS01640 and HMPREF9401_RS01635) or HMPREF9401_RS03350.
- (S)-2-Acetolactate + Thiamine diphosphate <=> Hydroxy ethyl Thiamin diphosphate + Pyruvate in the cytosol. 2-Acetolactate pyruvate-lyase (carboxylating) (EC 2.2.1.6), encoded by 888827.3.755_6.peg or 888827.3.756_7.peg.
- S-Acetyldihydrolipoamide + Thiamine diphosphate => Hydroxy ethyl Thiamin diphosphate + lipoamide in the cytosol. Lipoamide synthase (EC 1.2.4.1), encoded by HMPREF9401_RS03350.
- 3-Carboxy-2-hydroxy-4-methylpentanoate + Nicotinamide adenine dinucleotide <=> 3-Carboxy-4-methyl-2-oxopentanoate + proton + Nicotinamide adenine dinucleotide - reduced in the cytosol. 3-isopropylmalate dehydrogenase (EC 1.1.1.85), encoded by 888827.3.617.peg.
- 3-Carboxy-4-methyl-2-oxopentanoate + proton => 4-methyl-2-oxopentanoate + Carbon dioxide in the cytosol. 2-Oxo-4-methyl-3-carboxypentanoate decarboxylation (EC 1.1.1.85), no gene assigned.
- 3-Carboxy-2-hydroxy-4-methylpentanoate <=> 2-Isopropylmaleate + Water in the cytosol. 3-isopropylmalate dehydratase (EC 4.2.1.33), encoded by 888827.3.1353_15.peg or 888827.3.616_16.peg.
- 2-Isopropylmaleate + Water <=> 3-Carboxy-3-hydroxy-4-methylpentanoate in the cytosol. 2-isopropylmalate hydratase (EC 4.2.1.33), encoded by 888827.3.1353_15.peg or 888827.3.616_16.peg.
- (R)-2,3-Dihydroxy-3-methylbutanoate + Nicotinamide adenine dinucleotide phosphate <=> (S)-2-Acetolactate + proton + Nicotinamide adenine dinucleotide phosphate - reduced in the cytosol. ketol-acid reductoisomerase (2,3-dihydroxy-3-methylbutanoate) (EC 1.1.1.86), encoded by 888827.3.1523.peg.
- (S)-2-Acetolactate <=> 2-Oxo-3-hydroxyisovalerate in the cytosol. (S)-2-Acetolactate isomerase (EC 5.4.99.3, 1.1.1.86), encoded by 888827.3.1523.peg.
- (R)-2,3-Dihydroxy-3-methylbutanoate + Nicotinamide adenine dinucleotide phosphate <=> 2-Oxo-3-hydroxyisovalerate + proton + Nicotinamide adenine dinucleotide phosphate - reduced in the cytosol. ketol-acid reductoisomerase (2,3-dihydroxy-3-methylbutanoate) (EC 1.1.1.86), encoded by 888827.3.1523.peg.

Genes: HMPREF9401_RS06280, 888827.3.1754.peg, 888827.3.285.peg, 888827.3.755_6.peg, 888827.3.756_7.peg, HMPREF9401_RS01640, HMPREF9401_RS01635, HMPREF9401_RS03350, HMPREF9401_RS01135, HMPREF9401_RS04790, 888827.3.1523.peg, 888827.3.1961.peg, 888827.3.1392_18.peg, 888827.3.617.peg, 888827.3.1353_15.peg, 888827.3.616_16.peg